# Cardiolipin Biosynthesis CL(13:0/18:0/i-21:0/i-22:0) (SMP0269974)

Organism: Mus musculus
Category: Metabolite Pathway / Metabolic

## Description
Cardiolipin (CL) is an important component of the inner mitochondrial membrane where it constitutes about 20% of the total lipid composition. It is essential for the optimal function of numerous enzymes that are involved in mitochondrial energy metabolism (Wikipedia). Cardiolipin biosynthesis occurs mainly in the mitochondria, but there also exists an alternative synthesis route for CDP-diacylglycerol that takes place in the endoplasmic reticulum. This second route may supplement this pathway. All membrane-localized enzymes are coloured dark green in the image. First, dihydroxyacetone phosphate (or glycerone phosphate) from glycolysis is used by the cytosolic enzyme glycerol-3-phosphate dehydrogenase [NAD(+)] to synthesize sn-glycerol 3-phosphate. Second, the mitochondrial outer membrane enzyme glycerol-3-phosphate acyltransferase esterifies an acyl-group to the sn-1 position of sn-glycerol 3-phosphate to form 1-acyl-sn-glycerol 3-phosphate (lysophosphatidic acid or LPA). Third, the enzyme 1-acyl-sn-glycerol-3-phosphate acyltransferase converts LPA into phosphatidic acid (PA or 1,2-diacyl-sn-glycerol 3-phosphate) by esterifying an acyl-group to the sn-2 position of the glycerol backbone. PA is then transferred to the inner mitochondrial membrane to continue cardiolipin synthesis. Fourth, magnesium-dependent phosphatidate cytidylyltransferase catalyzes the conversion of PA into CDP-diacylglycerol. Fifth, CDP-diacylglycerol--glycerol-3-phosphate 3-phosphatidyltransferase synthesizes phosphatidylglycerophosphate (PGP). Sixth, phosphatidylglycerophosphatase and protein-tyrosine phosphatase dephosphorylates PGP to form phosphatidylglycerol (PG). Last, cardiolipin synthase catalyzes the synthesis of cardiolipin by transferring a phosphatidyl group from a second CDP-diacylglycerol to PG. It requires a divalent metal cation cofactor.

## References
PMID 3027100, PMID 3755721, PMID 3015943, PMID 1721057, PMID 16682971, PMID 16141072